Nucleotide salvage pathway in Salmonella enterica subsp enterica serovar Enteritidis str CDC 2010K 1884
Subsystem of AGORA2 Salmonella enterica subsp enterica serovar Enteritidis str CDC 2010K 1884, a genome-scale metabolic model of Salmonella enterica subsp enterica serovar Enteritidis str CDC 2010K 1884, version 2.01. It holds 3 reactions and 3 genes.

reaction | equation | compartment | EC | gene rule | PMID
Adenine Phosphoribosyltransferase | Adenine + 5-Phospho-alpha-D-ribose 1-diphosphate => AMP + Diphosphate | cytosol | 2.4.2.7, 2.4.2.8 | SEEE1884_RS29715 | -
Guanine Phosphoribosyltransferase | Guanine + 5-Phospho-alpha-D-ribose 1-diphosphate => GMP + Diphosphate | cytosol | 2.4.2.22, 2.4.2.7, 2.4.2.8 | SEEE1884_RS26695 or SEEE1884_RS30540 | -
Hypoxanthine Phosphoribosyltransferase (Hypoxanthine) | Hypoxanthine + 5-Phospho-alpha-D-ribose 1-diphosphate => IMP + Diphosphate | cytosol | 2.4.2.8 | SEEE1884_RS26695 | -